One subsystem of bin3.mdl (vicru93/Community-scale-metabolic-modelling-in-AD), a genome-scale metabolic model of an organism or community that the file does not name: 20 reactions and 42 genes.
The model file names no subsystems; reactions are grouped by the subsystem or pathway that their identifiers have in BiGG, VMH, KEGG or MetaCyc, so a group may be only a fragment of its pathway.

reaction | equation | compartment | EC | gene rule | PMID
ATP:L-aspartate 4-phosphotransferase | ATP + L-Aspartate ⇌ ADP + 4-Phospho-L-aspartate | cytosol | 2.7.2.4 | bin3_IDBA_re-assembly_contigs.fa_assembly.RAST.CDS.1072 and bin3_IDBA_re-assembly_contigs.fa_assembly.RAST.CDS.302 and bin3_IDBA_re-assembly_contigs.fa_assembly.RAST.CDS.1072_mRNA | -
L-Aspartate-4-semialdehyde:NADP+ oxidoreductase (phosphorylating) | NADPH + H+ + 4-Phospho-L-aspartate → NADP + Phosphate + L-Aspartate4-semialdehyde | cytosol | 1.2.1.11 | bin3_IDBA_re-assembly_contigs.fa_assembly.RAST.CDS.1700 and bin3_IDBA_re-assembly_contigs.fa_assembly.RAST.CDS.1032_mRNA and bin3_IDBA_re-assembly_contigs.fa_assembly.RAST.CDS.1700_mRNA and bin3_IDBA_re-assembly_contigs.fa_assembly.RAST.CDS.1032 | -
L-Homoserine:NAD+ oxidoreductase | NAD + L-Homoserine ⇌ NADH + H+ + L-Aspartate4-semialdehyde | cytosol | 1.1.1.3 | bin3_IDBA_re-assembly_contigs.fa_assembly.RAST.CDS.302 | -
L-Homoserine:NADP+ oxidoreductase | NADP + L-Homoserine ⇌ NADPH + H+ + L-Aspartate4-semialdehyde | cytosol | 1.1.1.3 | bin3_IDBA_re-assembly_contigs.fa_assembly.RAST.CDS.302 | -
O-phospho-L-serine phosphohydrolase | H2O + phosphoserine → Phosphate + L-Serine | cytosol | 3.1.3.3 | bin3_IDBA_re-assembly_contigs.fa_assembly.RAST.CDS.129 and bin3_IDBA_re-assembly_contigs.fa_assembly.RAST.CDS.129_mRNA | -
L-serine ammonia-lyase | L-Serine → NH3 + Pyruvate | cytosol | 4.3.1.17, 4.3.1.19 | bin3_IDBA_re-assembly_contigs.fa_assembly.RAST.CDS.919 | -
5,10-Methylenetetrahydrofolate:glycine hydroxymethyltransferase | H2O + Glycine + 5-10-Methylenetetrahydrofolate ⇌ L-Serine + Tetrahydrofolate | cytosol | 2.1.2.1 | bin3_IDBA_re-assembly_contigs.fa_assembly.RAST.CDS.310 and bin3_IDBA_re-assembly_contigs.fa_assembly.RAST.CDS.688 and bin3_IDBA_re-assembly_contigs.fa_assembly.RAST.CDS.310_mRNA and bin3_IDBA_re-assembly_contigs.fa_assembly.RAST.CDS.688_mRNA | -
L-serine hydro-lyase [adding 1-C-(indol-3-yl)glycerol 3-phosphate; L-tryptophan and glyceraldehyde-3-phosphate-forming] | L-Serine + Indoleglycerol phosphate → H2O + L-Tryptophan + Glyceraldehyde3-phosphate | cytosol | 4.2.1.20 | bin3_IDBA_re-assembly_contigs.fa_assembly.RAST.CDS.1564 and bin3_IDBA_re-assembly_contigs.fa_assembly.RAST.CDS.1564_mRNA | -
S-aminomethyldihydrolipoylprotein:(6S)-tetrahydrofolate aminomethyltransferase (ammonia-forming) | Tetrahydrofolate + S-Aminomethyldihydrolipoylprotein → NH3 + 5-10-Methylenetetrahydrofolate + Dihydrolipolprotein | cytosol | 2.1.2.10 | bin3_IDBA_re-assembly_contigs.fa_assembly.RAST.CDS.1148 and bin3_IDBA_re-assembly_contigs.fa_assembly.RAST.CDS.1148_mRNA | -
3-Phospho-D-glycerate:NAD+ 2-oxidoreductase | NAD + 3-Phosphoglycerate ⇌ NADH + H+ + 3-Phosphonooxypyruvate | cytosol | 1.1.1.95 | bin3_IDBA_re-assembly_contigs.fa_assembly.RAST.CDS.1337_mRNA and bin3_IDBA_re-assembly_contigs.fa_assembly.RAST.CDS.1602 and bin3_IDBA_re-assembly_contigs.fa_assembly.RAST.CDS.1602_mRNA and bin3_IDBA_re-assembly_contigs.fa_assembly.RAST.CDS.1337 and bin3_IDBA_re-assembly_contigs.fa_assembly.RAST.CDS.1519_mRNA and bin3_IDBA_re-assembly_contigs.fa_assembly.RAST.CDS.1519 | -
L-Allothreonine acetaldehyde-lyase | L-Allothreonine ⇌ Glycine + Acetaldehyde | cytosol | 4.1.2.49, 4.1.2.5, 4.1.2.48 | bin3_IDBA_re-assembly_contigs.fa_assembly.RAST.CDS.627_mRNA and bin3_IDBA_re-assembly_contigs.fa_assembly.RAST.CDS.627 | -
glycine:lipoylprotein oxidoreductase (decarboxylating and acceptor-aminomethylating) | Glycine + H+ + Lipoylprotein → CO2 + S-Aminomethyldihydrolipoylprotein | cytosol | 1.4.4.2 | bin3_IDBA_re-assembly_contigs.fa_assembly.RAST.CDS.1391_mRNA and bin3_IDBA_re-assembly_contigs.fa_assembly.RAST.CDS.1207_mRNA and bin3_IDBA_re-assembly_contigs.fa_assembly.RAST.CDS.1207 and bin3_IDBA_re-assembly_contigs.fa_assembly.RAST.CDS.1143 and bin3_IDBA_re-assembly_contigs.fa_assembly.RAST.CDS.1143_mRNA and bin3_IDBA_re-assembly_contigs.fa_assembly.RAST.CDS.1391 | -
L-threonine acetaldehyde-lyase (glycine-forming) | L-Threonine ⇌ Glycine + Acetaldehyde | cytosol | 4.1.2.5 | bin3_IDBA_re-assembly_contigs.fa_assembly.RAST.CDS.627_mRNA and bin3_IDBA_re-assembly_contigs.fa_assembly.RAST.CDS.627 | -
Acetyl-CoA:glycine C-acetyltransferase | Acetyl-CoA + Glycine → CoA + L-2-Amino-acetoacetate | cytosol | 2.3.1.29 | bin3_IDBA_re-assembly_contigs.fa_assembly.RAST.CDS.468 and bin3_IDBA_re-assembly_contigs.fa_assembly.RAST.CDS.68 and bin3_IDBA_re-assembly_contigs.fa_assembly.RAST.CDS.68_mRNA and bin3_IDBA_re-assembly_contigs.fa_assembly.RAST.CDS.468_mRNA | -
L-Threonine:NAD+ oxidoreductase | NAD + L-Threonine ⇌ NADH + H+ + L-2-Amino-acetoacetate | cytosol | 1.1.1.103 | bin3_IDBA_re-assembly_contigs.fa_assembly.RAST.CDS.1063 and bin3_IDBA_re-assembly_contigs.fa_assembly.RAST.CDS.467 | -
Succinyl-CoA:glycine C-succinyl-transferase(decarboxylating) | Glycine + H+ + Succinyl-CoA → CoA + CO2 + 5-Aminolevulinate | cytosol | 2.3.1.37 | - | -
ATP:L-homoserine O-phosphotransferase | ATP + L-Homoserine → ADP + H+ + O-Phospho-L-homoserine | cytosol | 2.7.1.39 | - | -
O-phospho-L-homoserine phosphate-lyase (adding water;L-threonine-forming) | H2O + O-Phospho-L-homoserine → Phosphate + L-Threonine | cytosol | 4.2.3.1, 4.2.99.2 | bin3_IDBA_re-assembly_contigs.fa_assembly.RAST.CDS.1628 and bin3_IDBA_re-assembly_contigs.fa_assembly.RAST.CDS.304_mRNA and bin3_IDBA_re-assembly_contigs.fa_assembly.RAST.CDS.304 and bin3_IDBA_re-assembly_contigs.fa_assembly.RAST.CDS.1628_mRNA | -
Trimethylaminoacetate:L-homosysteine S-methyltransferase | Homocysteine + BET → L-Methionine + Dimethylglycine | cytosol | 2.1.1.5 | - | -
S-Adenosyl-L-methionine:glycine N-methyltransferase | S-Adenosyl-homocysteine + H+ + Sarcosine → S-Adenosyl-L-methionine + Glycine | cytosol | 2.1.1.20, 2.1.1.156, 2.1.1.162 | - | -

Genes: bin3_IDBA_re-assembly_contigs.fa_assembly.RAST.CDS.919, bin3_IDBA_re-assembly_contigs.fa_assembly.RAST.CDS.1072, bin3_IDBA_re-assembly_contigs.fa_assembly.RAST.CDS.302, bin3_IDBA_re-assembly_contigs.fa_assembly.RAST.CDS.1072_mRNA, bin3_IDBA_re-assembly_contigs.fa_assembly.RAST.CDS.310, bin3_IDBA_re-assembly_contigs.fa_assembly.RAST.CDS.688, bin3_IDBA_re-assembly_contigs.fa_assembly.RAST.CDS.310_mRNA, bin3_IDBA_re-assembly_contigs.fa_assembly.RAST.CDS.688_mRNA, bin3_IDBA_re-assembly_contigs.fa_assembly.RAST.CDS.1700, bin3_IDBA_re-assembly_contigs.fa_assembly.RAST.CDS.1032_mRNA, bin3_IDBA_re-assembly_contigs.fa_assembly.RAST.CDS.1700_mRNA, bin3_IDBA_re-assembly_contigs.fa_assembly.RAST.CDS.1032, bin3_IDBA_re-assembly_contigs.fa_assembly.RAST.CDS.129, bin3_IDBA_re-assembly_contigs.fa_assembly.RAST.CDS.129_mRNA, bin3_IDBA_re-assembly_contigs.fa_assembly.RAST.CDS.1628, bin3_IDBA_re-assembly_contigs.fa_assembly.RAST.CDS.304_mRNA, bin3_IDBA_re-assembly_contigs.fa_assembly.RAST.CDS.304, bin3_IDBA_re-assembly_contigs.fa_assembly.RAST.CDS.1628_mRNA, bin3_IDBA_re-assembly_contigs.fa_assembly.RAST.CDS.1391_mRNA, bin3_IDBA_re-assembly_contigs.fa_assembly.RAST.CDS.1207_mRNA, bin3_IDBA_re-assembly_contigs.fa_assembly.RAST.CDS.1207, bin3_IDBA_re-assembly_contigs.fa_assembly.RAST.CDS.1143, bin3_IDBA_re-assembly_contigs.fa_assembly.RAST.CDS.1143_mRNA, bin3_IDBA_re-assembly_contigs.fa_assembly.RAST.CDS.1391, bin3_IDBA_re-assembly_contigs.fa_assembly.RAST.CDS.1337_mRNA, bin3_IDBA_re-assembly_contigs.fa_assembly.RAST.CDS.1602, bin3_IDBA_re-assembly_contigs.fa_assembly.RAST.CDS.1602_mRNA, bin3_IDBA_re-assembly_contigs.fa_assembly.RAST.CDS.1337, bin3_IDBA_re-assembly_contigs.fa_assembly.RAST.CDS.1519_mRNA, bin3_IDBA_re-assembly_contigs.fa_assembly.RAST.CDS.1519, bin3_IDBA_re-assembly_contigs.fa_assembly.RAST.CDS.1148, bin3_IDBA_re-assembly_contigs.fa_assembly.RAST.CDS.1148_mRNA, bin3_IDBA_re-assembly_contigs.fa_assembly.RAST.CDS.1063, bin3_IDBA_re-assembly_contigs.fa_assembly.RAST.CDS.467, bin3_IDBA_re-assembly_contigs.fa_assembly.RAST.CDS.627_mRNA, bin3_IDBA_re-assembly_contigs.fa_assembly.RAST.CDS.627, bin3_IDBA_re-assembly_contigs.fa_assembly.RAST.CDS.1564, bin3_IDBA_re-assembly_contigs.fa_assembly.RAST.CDS.1564_mRNA, bin3_IDBA_re-assembly_contigs.fa_assembly.RAST.CDS.468, bin3_IDBA_re-assembly_contigs.fa_assembly.RAST.CDS.68, bin3_IDBA_re-assembly_contigs.fa_assembly.RAST.CDS.68_mRNA, bin3_IDBA_re-assembly_contigs.fa_assembly.RAST.CDS.468_mRNA

Subsystem: Glycine, serine and threonine metabolism